Path2Models BMID000000142226: Thiamine metabolism
Organism: Azoarcus sp. KH32C
8 reactions and 11 genes.
The model assigns no subsystems; reactions are grouped by the KEGG pathway of their KEGG reaction, so a group may be only a fragment of its pathway. Arrows are two-way because the pipeline did not curate directions.

1. L-cysteine:[ThiI] sulfurtransferase, EC 2.8.1.7
   L-cysteine zwitterion + [Enzyme]-cysteine ⇌ L-alanine zwitterion + [Enzyme]-S-sulfanylcysteine  (intracellular)
   Genes: AZKH_2787 or AZKH_2815 or AZKH_2816 or AZKH_4067 or AZKH_4112
   KEGG R07460

2. ATP:4-amino-2-methyl-5-phosphomethylpyrimidine phosphotransferase, EC 2.7.4.7
   2-Methyl-4-amino-5-hydroxymethylpyrimidine diphosphate + ADP ⇌ ATP + 4-amino-2-methyl-5-phosphonatomethylpyrimidine(2-)  (intracellular)
   Genes: AZKH_3806 or AZKH_3833
   KEGG R04509

3. ATP:4-amino-5-hydroxymethyl-2-methylpyrimidine 5-phosphotransferase, EC 2.7.1.49
   H(+) + ADP + 4-amino-2-methyl-5-phosphonatomethylpyrimidine(2-) ⇌ ATP + 4-amino-5-hydroxymethyl-2-methylpyrimidine  (intracellular)
   Genes: AZKH_3806 or AZKH_3833
   KEGG R03471

4. R03472
   4-amino-5-hydroxymethyl-2-methylpyrimidine ⇌ 5-amino-1-(5-phosphonato-D-ribosyl)imidazol-3-ium  (intracellular)
   Genes: AZKH_3807
   KEGG R03472

5. 2-methyl-4-amino-5-hydroxymethylpyrimidine-diphosphate:4-methyl-5-(2-phosphoethyl)-thiazole 2-methyl-4-aminopyridine-5-methenyltransferase, EC 2.5.1.3
   H(+) + 2-Methyl-4-amino-5-hydroxymethylpyrimidine diphosphate + 4-methyl-5-(2-phosphonatooxyethyl)thiazole(2-) ⇌ diphosphate(3-) + thiamine(1+) monophosphate(2-)  (intracellular)
   Genes: AZKH_3832
   KEGG R03223

6. ATP:thiamin-phosphate phosphotransferase, EC 2.7.4.16
   ATP + thiamine(1+) monophosphate(2-) ⇌ ADP + Thiamine diphosphate  (intracellular)
   Genes: AZKH_4319
   KEGG R00617

7. Thiamin diphosphate phosphohydrolase, EC 3.6.1.15
   H2O + Thiamine diphosphate ⇌ H(+) + thiamine(1+) monophosphate(2-) + phosphate  (intracellular)
   Genes: AZKH_4319
   KEGG R00615

8. 1-Deoxy-D-xylulose-5-phosphate pyruvate-lyase (carboxylating), EC 2.2.1.7
   H(+) + pyruvate + D-glyceraldehyde 3-phosphate ⇌ CO(2) + 1-deoxy-D-xylulose 5-phosphate(2-)  (intracellular)
   Genes: AZKH_1187
   KEGG R05636